One subsystem of Nostoc-punctiforme (paromita98/RECONSTRUCTION-OF-GENOME-SCALE-METABOLIC-MODEL), a genome-scale metabolic model of Nostoc punctiforme: 12 reactions and 33 genes.

1. Acetyl-CoA carbon-dioxide ligase, EC 2.1.3.15
   Acetyl-CoA + carboxybiotin => Malonyl-CoA + BIOT  (cytosol)
   Genes: NC_010628_1_2096115_2095165 and NC_010628_1_3467997_3467152

2. Malonyl-CoA:[acyl-carrier-protein] S-malonyltransferase, EC 2.3.1.86
   Malonyl-CoA + ACP => CoA + Malonyl-acyl-carrierprotein-  (cytosol)
   Genes: NC_010628_1_2510879_2509419 or NC_010628_1_7824676_7826193

3. Octanoyl-[acyl-carrier protein]:malonyl-[acyl-carrier-protein] C-acyltransferase (decarboxylating), EC 2.3.1.179, 2.3.1.41
   H+ + Octanoyl-ACP + Malonyl-acyl-carrierprotein- => CO2 + 3-oxodecanoyl-acp + ACP  (cytosol)
   Genes: NC_010628_1_144426_145388 or NC_010628_1_2510879_2509419 or NC_010628_1_2513882_2512920 or NC_010628_1_2515293_2514070 or NC_010628_1_4586763_4587887 or NC_010628_1_5668070_5666844 or NC_010628_1_7824676_7826193

4. acetyl-CoA:[acyl-carrier-protein] S-acetyltransferase, EC 2.3.1.38
   Acetyl-CoA + ACP <=> CoA + Acetyl-ACP  (cytosol)
   Genes: (NC_010628_1_2670535_2680242 or NC_010628_1_2684421_2692475 or NC_010628_1_2695865_2702521 or NC_010628_1_3055807_3062274 or NC_010628_1_3065843_3071737 or NC_010628_1_3749783_3740289 or NC_010628_1_3771742_3764021 or NC_010630_1_92374_82067) and (NC_010628_1_2677048_2680290 or NC_010628_1_2692560_2695775 or NC_010628_1_3062393_3065542 or NC_010628_1_3073684_3077160 or NC_010628_1_3726155_3722604 or NC_010628_1_3730754_3727617 or NC_010628_1_3735494_3732186 or NC_010628_1_3754639_3751499 or NC_010628_1_3759244_3756092 or NC_010628_1_3763861_3760703 or NC_010628_1_4289195_4286022 or NC_010628_1_4297584_4294441 or NC_010628_1_4307002_4303919 or NC_010628_1_4325503_4322318 or NC_010628_1_8154799_8151215 or NC_010628_1_8158212_8155105)

5. Acyl-[acyl-carrier-protein]:malonyl-[acyl-carrier-protein] C-acyltransferase (decarboxylating), EC 2.3.1.179, 2.3.1.41
   H+ + Malonyl-acyl-carrierprotein- + Acetyl-ACP => CO2 + Acetoacetyl-ACP + ACP  (cytosol)
   Genes: NC_010628_1_144426_145388 or NC_010628_1_2510879_2509419 or NC_010628_1_2513882_2512920 or NC_010628_1_2515293_2514070 or NC_010628_1_4586763_4587887 or NC_010628_1_5668070_5666844 or NC_010628_1_7824676_7826193

6. Tetradecanoyl-[acyl-carrier protein]:malonyl-[acyl-carrier-protein] C-acyltransferase (decarboxylating), EC 2.3.1.179, 2.3.1.41
   H+ + Myristoyl-ACP + Malonyl-acyl-carrierprotein- => CO2 + 3-oxohexadecanoyl-acp + ACP  (cytosol)
   Genes: NC_010628_1_144426_145388 or NC_010628_1_2510879_2509419 or NC_010628_1_2513882_2512920 or NC_010628_1_2515293_2514070 or NC_010628_1_4586763_4587887 or NC_010628_1_5668070_5666844 or NC_010628_1_7824676_7826193

7. dodecanoyl-[acyl-carrier-protein]:malonyl-[acyl-carrier-protein] C-acyltransferase (decarboxylating), EC 2.3.1.179, 2.3.1.41
   H+ + Dodecanoyl-ACP + Malonyl-acyl-carrierprotein- => CO2 + 3-oxotetradecanoyl-acp + ACP  (cytosol)
   Genes: NC_010628_1_144426_145388 or NC_010628_1_2510879_2509419 or NC_010628_1_2513882_2512920 or NC_010628_1_2515293_2514070 or NC_010628_1_4586763_4587887 or NC_010628_1_5668070_5666844 or NC_010628_1_7824676_7826193

8. butyryl-[acyl-carrier protein]:malonyl-[acyl-carrier-protein] C-acyltransferase (decarboxylating), EC 2.3.1.179, 2.3.1.41
   H+ + Butyryl-ACP + Malonyl-acyl-carrierprotein- => CO2 + 3-Oxohexanoyl-[acp] + ACP  (cytosol)
   Genes: NC_010628_1_144426_145388 or NC_010628_1_2510879_2509419 or NC_010628_1_2513882_2512920 or NC_010628_1_2515293_2514070 or NC_010628_1_4586763_4587887 or NC_010628_1_5668070_5666844 or NC_010628_1_7824676_7826193

9. Decanoyl-[acyl-carrier protein]:malonyl-[acyl-carrier-protein] C-acyltransferase (decarboxylating), EC 2.3.1.179, 2.3.1.41
   H+ + Decanoyl-ACP + Malonyl-acyl-carrierprotein- => CO2 + 3-oxododecanoyl-acp + ACP  (cytosol)
   Genes: NC_010628_1_144426_145388 or NC_010628_1_2510879_2509419 or NC_010628_1_2513882_2512920 or NC_010628_1_2515293_2514070 or NC_010628_1_4586763_4587887 or NC_010628_1_5668070_5666844 or NC_010628_1_7824676_7826193

10. hexanoyl-[acyl-carrier protein]:malonyl-[acyl-carrier-protein] C-acyltransferase (decarboxylating), EC 2.3.1.179, 2.3.1.41
   H+ + Hexanoyl-ACP + Malonyl-acyl-carrierprotein- => CO2 + 3-oxooctanoyl-acp + ACP  (cytosol)
   Genes: NC_010628_1_144426_145388 or NC_010628_1_2510879_2509419 or NC_010628_1_2513882_2512920 or NC_010628_1_2515293_2514070 or NC_010628_1_4586763_4587887 or NC_010628_1_5668070_5666844 or NC_010628_1_7824676_7826193

11. beta-ketoacyl-ACP synthase (2), EC 2.3.1.180
   H+ + Acetyl-CoA + Malonyl-acyl-carrierprotein- => CO2 + CoA + Acetoacetyl-ACP  (cytosol)
   Genes: NC_010628_1_144426_145388 or NC_010628_1_2513882_2512920

12. Acetyl-CoA:carbon-dioxide ligase (ADP-forming), EC 2.1.3.15
   Acetyl-CoA + Carboxybiotin-carboxyl-carrier protein => Malonyl-CoA + Holo-[carboxylase]  (cytosol)
   Genes: NC_010628_1_2096115_2095165 and NC_010628_1_3467997_3467152

Subsystem: fatty acid biosynthesis initiation I